One subsystem of filtered-Reactions.tbl (DriesClose/Validation-PaRMMoSaHN), a genome-scale metabolic model of an organism or community that the file does not name: 21 reactions and 3 genes.

- ATP + L-Aspartate <-> ADP + 4-Phospho-L-aspartate in the cytosol. ATP:L-aspartate 4-phosphotransferase (EC 2.7.2.4), encoded by KDHFCO_09420. KEGG R00480; MetaNetX MNXR96085.
- Phosphate + NADP + L-Aspartate4-semialdehyde <-> H+ + NADPH + 4-Phospho-L-aspartate in the cytosol. L-Aspartate-4-semialdehyde:NADP+ oxidoreductase (phosphorylating) (EC 1.2.1.11), encoded by KDHFCO_04565. KEGG R02291; MetaNetX MNXR96039.
- CoA + 3-Oxoadipyl-CoA -> Acetyl-CoA + Succinyl-CoA in the cytosol. Succinyl-CoA:acetyl-CoA C-acyltransferase (EC 2.3.1.9, 2.3.1.16), encoded by KDHFCO_04870. KEGG R00829; MetaNetX MNXR94967.
- Acetyl-CoA + Propionyl-CoA <-> CoA + 2-Methylacetoacetyl-CoA in the cytosol. acetyl-CoA:propanoyl-CoA 2-C-acetyltransferase (EC 2.3.1.9, 2.3.1.16), encoded by KDHFCO_04870. KEGG R00927; MetaNetX MNXR95195.
- Acetyl-CoA + Butyryl-CoA <-> CoA + 3-Oxohexanoyl-CoA in the cytosol. butanoyl-CoA:acetyl-CoA C-butanoyltransferase (EC 2.3.1.9, 2.3.1.16), encoded by KDHFCO_04870. KEGG R01177; MetaNetX MNXR95196.
- Acetyl-CoA + Octanoyl-CoA <-> CoA + 3-Oxodecanoyl-CoA in the cytosol. Octanoyl-CoA:acetyl-CoA C-acyltransferase (EC 2.3.1.9, 2.3.1.16), encoded by KDHFCO_04870. KEGG R03778; MetaNetX MNXR95198.
- Acetyl-CoA + Myristoyl-CoA <-> CoA + 3-Oxopalmitoyl-CoA in the cytosol. myristoyl-CoA:acetylCoA C-myristoyltransferase (EC 2.3.1.9, 2.3.1.16), encoded by KDHFCO_04870. KEGG R03991; MetaNetX MNXR95203.
- Acetyl-CoA + Decanoyl-CoA <-> CoA + 3-Oxododecanoyl-CoA in the cytosol. Decanoyl-CoA:acetyl-CoA C-acyltransferase (EC 2.3.1.9, 2.3.1.16), encoded by KDHFCO_04870. KEGG R04742; MetaNetX MNXR95200.
- Acetyl-CoA + Hexanoyl-CoA <-> CoA + 3-Oxooctanoyl-CoA in the cytosol. Hexanoyl-CoA:acetyl-CoA C-acyltransferase (EC 2.3.1.9, 2.3.1.16), encoded by KDHFCO_04870. KEGG R04747; MetaNetX MNXR109092.
- CoA + Benzoyl acetyl-CoA <-> H+ + Acetyl-CoA + Benzoyl-CoA in the cytosol. rxn03796 (EC 2.3.1.9, 2.3.1.16), encoded by KDHFCO_04870. KEGG R05506; MetaNetX MNXR109642.
- Acetyl-CoA + Acyl-CoA <-> CoA + 3-Oxoacyl-CoA in the cytosol. Acyl-CoA:acetyl-CoA C-acyltransferase (EC 2.3.1.9, 2.3.1.16), encoded by KDHFCO_04870. KEGG R00391; MetaNetX MNXR100928.
- Acetyl-CoA + Lauroyl-CoA <-> CoA + 3-Oxotetradecanoyl-CoA in the cytosol. Lauroyl-CoA:acetyl-CoA C-acyltransferase (EC 2.3.1.9, 2.3.1.16), encoded by KDHFCO_04870. KEGG R03858; MetaNetX MNXR95201.
- Acetyl-CoA + OPC6-CoA <-> CoA + 3-Oxo-OPC8-CoA in the cytosol. rxn07681 (EC 2.3.1.9, 2.3.1.16), encoded by KDHFCO_04870. KEGG R07891; MetaNetX MNXR111474.
- Acetyl-CoA + OPC4-CoA <-> CoA + 3-Oxo-OPC6-CoA in the cytosol. rxn07685 (EC 2.3.1.9, 2.3.1.16), encoded by KDHFCO_04870. KEGG R07895; MetaNetX MNXR111478.
- Acetyl-CoA + (+)-7-Isojasmonic acid CoA <-> CoA + 3-Oxo-OPC4-CoA in the cytosol. rxn07689 (EC 2.3.1.9, 2.3.1.16), encoded by KDHFCO_04870. KEGG R07899; MetaNetX MNXR111482.
- Acetyl-CoA + (4Z,7Z,10Z,13Z,16Z,19Z)-Docosahexaenoyl-CoA <-> CoA + (6Z,9Z,12Z,15Z,18Z,21Z)-3-Oxotetracosahexa-6,9,12,15,18,21-enoyl-CoA in the cytosol. rxn07727 (EC 2.3.1.9, 2.3.1.16), encoded by KDHFCO_04870. KEGG R07937; MetaNetX MNXR111520.
- Acetyl-CoA + (4Z,7Z,10Z,13Z,16Z)-Docosapentaenoyl-CoA <-> CoA + (6Z,9Z,12Z,15Z,18Z)-3-Oxotetracosapenta-6,9,12,15,18-enoyl-CoA in the cytosol. rxn07743 (EC 2.3.1.9, 2.3.1.16), encoded by KDHFCO_04870. KEGG R07953; MetaNetX MNXR111536.
- CoA + 7-Methyl-3-oxo-6-octenoyl-CoA <-> Acetyl-CoA + 5-Methylhex-4-enoyl-CoA in the cytosol. 7-methyl-3-oxo-6-octenoyl-CoA:acetyl-CoA C-acyltransferase (EC 2.3.1.9, 2.3.1.16), encoded by KDHFCO_04870. KEGG R08091; MetaNetX MNXR111670.
- CoA + 5-Methyl-3-oxo-4-hexenoyl-CoA <-> H+ + Acetyl-CoA + Dimethylacryloyl-CoA in the cytosol. 3-methylcrotonyl-CoA:acetyl-CoA C-acyltransferase (EC 2.3.1.9, 2.3.1.16), encoded by KDHFCO_04870. KEGG R08095; MetaNetX MNXR111674.
- CoA + 3alpha,7alpha-Dihydroxy-5beta-24-oxocholestanoyl-CoA -> Propionyl-CoA + Chenodeoxyglycocholoyl-CoA in the cytosol. acetyl-CoA C-acyltransferase, putative / 3-ketoacyl-CoA thiolase, putative (EC 2.3.1.9, 2.3.1.16), encoded by KDHFCO_04870.
- CoA + 3-Oxostearoyl-CoA -> H+ + Acetyl-CoA + Palmitoyl-CoA in the cytosol. 3-ketoacyl-CoA thiolase (EC 2.3.1.9, 2.3.1.16), encoded by KDHFCO_04870.

Subsystem: platensimycin biosynthesis